Amino sugar and nucleotide sugar metabolism in Toxoplasma gondii ME49
Subsystem of Model Exported from COBRA Toolbox (BioSystemsUM/merlinv4_paper), a genome-scale metabolic model of Toxoplasma gondii ME49. It holds 52 reactions and 39 genes.

- H2O + Chitobiose <-> 2 N-Acetyl-D-glucosamine in the unknownCompartment1. chitobiose N-acetylglucosaminohydrolase, encoded by TGME49_259070 or TGME49_219250. Included by getKEGGModelForOrganism (using HMMs)
- NADH + 2 Ferricytochrome b5 -> NAD+ + H+ + 2 Ferrocytochrome b5 in the unknownCompartment1. NADH:ferricytochrome-b5 oxidoreductase, encoded by TGME49_262910. Included by getKEGGModelForOrganism (using HMMs)
- UTP + D-Glucose 1-phosphate <-> Diphosphate + UDP-glucose in the unknownCompartment1. UTP:alpha-D-glucose-1-phosphate uridylyltransferase, encoded by TGME49_264780 or TGME49_218200. Included by getKEGGModelForOrganism (using HMMs)
- UDP-glucose <-> UDP-alpha-D-galactose in the unknownCompartment1. UDP-glucose 4-epimerase;, encoded by TGME49_225880. Included by getKEGGModelForOrganism (using HMMs)
- UTP + alpha-D-Galactose 1-phosphate <-> Diphosphate + UDP-alpha-D-galactose in the unknownCompartment1. UTP:alpha-D-galactose-1-phosphate uridylyltransferase, encoded by TGME49_218200. Included by getKEGGModelForOrganism (using HMMs)
- UDP-alpha-D-galactose <-> UDP-alpha-D-galactofuranose in the unknownCompartment1. UDP-alpha-D-galactopyranose furanomutase, encoded by TGME49_219130 or PDHE3II. Included by getKEGGModelForOrganism (using HMMs)
- UDP-glucose <-> H2O + UDP-4-dehydro-6-deoxy-D-glucose in the unknownCompartment1. UDP-glucose 4,6-hydro-lyase (UDP-4-dehydro-6-deoxy-D-glucose-forming), encoded by TGME49_225880 or TGME49_238940. Included by getKEGGModelForOrganism (using HMMs)
- UDP-4-dehydro-6-deoxy-D-glucose <-> UDP-4-keto-rhamnose in the unknownCompartment1. UDP-4-dehydro-6-deoxy-glucose 3,5-epimerase, encoded by TGME49_225880. Included by getKEGGModelForOrganism (using HMMs)
- NADPH + H+ + UDP-4-keto-rhamnose <-> NADP+ + UDP-L-rhamnose in the unknownCompartment1. UDP-L-rhamnose:NADP+ 4-oxidoreductase, encoded by TGME49_225880. Included by getKEGGModelForOrganism (using HMMs)
- UDP-glucose + Sulfite <-> H2O + UDP-6-sulfoquinovose in the unknownCompartment1. UDP-6-sulfo-6-deoxyglucose sulfohydrolase, encoded by TGME49_225880. Included by getKEGGModelForOrganism (using HMMs)
- ATP + D-Glucose 1-phosphate <-> Diphosphate + ADP-glucose in the unknownCompartment1. ATP:alpha-D-glucose-1-phosphate adenylyltransferase, encoded by TGME49_257960 or TGME49_216260. Included by getKEGGModelForOrganism (using HMMs)
- CTP + D-Glucose 1-phosphate <-> Diphosphate + CDP-glucose in the unknownCompartment1. CTP:alpha-D-glucose-1-phosphate cytidylyltransferase, encoded by TGME49_257960. Included by getKEGGModelForOrganism (using HMMs)
- D-Glucose 1-phosphate <-> alpha-D-Glucose 6-phosphate in the unknownCompartment1. alpha-D-Glucose 1-phosphate 1,6-phosphomutase, encoded by GPM1 or GPM2. Included by getKEGGModelForOrganism (using HMMs)
- ATP + alpha-D-Glucose <-> ADP + alpha-D-Glucose 6-phosphate in the unknownCompartment1. ATP:alpha-D-glucose 6-phosphotransferase, encoded by TGME49_265450. Included by getKEGGModelForOrganism (using HMMs)
- alpha-D-Glucose 6-phosphate <-> beta-D-Fructose 6-phosphate in the unknownCompartment1. alpha-D-Glucose 6-phosphate ketol-isomerase, encoded by GPI. Included by getKEGGModelForOrganism (using HMMs)
- D-Mannose 6-phosphate <-> beta-D-Fructose 6-phosphate in the unknownCompartment1. D-mannose-6-phosphate aldose-ketose-isomerase, encoded by TGME49_260140. Included by getKEGGModelForOrganism (using HMMs)
- ATP + alpha-D-Galactose <-> ADP + alpha-D-Galactose 1-phosphate in the unknownCompartment1. ATP:alpha-D-galactose 1-phosphotransferase, encoded by TGME49_229780. Included by getKEGGModelForOrganism (using HMMs)
- ATP + D-Mannose <-> ADP + D-Mannose 6-phosphate in the unknownCompartment1. ATP:D-mannose 6-phosphotransferase, encoded by TGME49_265450. Included by getKEGGModelForOrganism (using HMMs)
- D-Mannose 6-phosphate <-> D-Mannose 1-phosphate in the unknownCompartment1. D-mannose 6-phosphate 1,6-phosphomutase, encoded by GPM1 or GPM2 or TGME49_264650 or TGME49_239710. Included by getKEGGModelForOrganism (using HMMs)
- GTP + D-Mannose 1-phosphate <-> Diphosphate + GDP-mannose in the unknownCompartment1. GTP:alpha-D-mannose-1-phosphate guanylyltransferase, encoded by TGME49_257960. Included by getKEGGModelForOrganism (using HMMs)
- GDP-mannose <-> H2O + GDP-4-dehydro-6-deoxy-D-mannose in the unknownCompartment1. GDP-alpha-D-mannose 4,6-hydro-lyase (GDP-4-dehydro-alpha-D-rhamnose-forming);, encoded by TGME49_238940. Included by getKEGGModelForOrganism (using HMMs)
- NADP+ + GDP-L-fucose <-> NADPH + H+ + GDP-4-dehydro-6-deoxy-D-mannose in the unknownCompartment1. GDP-L-fucose:NADP+ 4-oxidoreductase (3,5-epimerizing), encoded by TGME49_286220. Included by getKEGGModelForOrganism (using HMMs)
- GDP-mannose <-> GDP-L-galactose in the unknownCompartment1. GDP-mannose 3,5-epimerase, encoded by TGME49_225880 or TGME49_286220 or TGME49_270000. Included by getKEGGModelForOrganism (using HMMs)
- GDP-mannose <-> GDP-L-gulose in the unknownCompartment1. rxn07487, encoded by TGME49_225880 or TGME49_286220 or TGME49_270000. Included by getKEGGModelForOrganism (using HMMs)
- ATP + D-Glucuronate <-> ADP + D-Glucuronate 1-phosphate in the unknownCompartment1. ATP:D-glucuronate 1-phosphotransferase, encoded by TGME49_229780. Included by getKEGGModelForOrganism (using HMMs)
- UTP + D-Glucuronate 1-phosphate <-> Diphosphate + UDP-glucuronate in the unknownCompartment1. UTP:1-phospho-alpha-D-glucuronate uridylyltransferase, encoded by TGME49_218200. Included by getKEGGModelForOrganism (using HMMs)
- UDP-glucuronate <-> CO2 + UDP-D-xylose in the unknownCompartment1. UDP-D-glucuronate carboxy-lyase (UDP-D-xylose-forming), encoded by TGME49_225880 or TGME49_238940. Included by getKEGGModelForOrganism (using HMMs)
- UDP-L-arabinose <-> UDP-D-xylose in the unknownCompartment1. UDP-L-arabinose 4-epimerase, encoded by TGME49_225880. Included by getKEGGModelForOrganism (using HMMs)
- UDP-glucuronate <-> UDP-D-galacturonate in the unknownCompartment1. UDP-glucuronate 4-epimerase, encoded by TGME49_225880 or TGME49_238940. Included by getKEGGModelForOrganism (using HMMs)
- UDP-glucuronate <-> CO2 + UDP-apiose in the unknownCompartment1. UDP-D-glucuronate carboxy-lyase (UDP-D-apiose-forming), encoded by TGME49_225880. Included by getKEGGModelForOrganism (using HMMs)
- ATP + L-Arabinose <-> ADP + beta-L-Arabinose 1-phosphate in the unknownCompartment1. ATP:L-arabinose 1-phosphotransferase, encoded by TGME49_229780. Included by getKEGGModelForOrganism (using HMMs)
- UTP + beta-L-Arabinose 1-phosphate <-> Diphosphate + UDP-L-arabinose in the unknownCompartment1. UTP:beta-L-arabinose-1-phosphate uridylyltransferase, encoded by TGME49_218200. Included by getKEGGModelForOrganism (using HMMs)
- UDP-L-arabinose <-> UDP-L-arabinofuranose in the unknownCompartment1. UDP-L-arabinopyranose furanomutase, encoded by TGME49_219130 or PDHE3II. Included by getKEGGModelForOrganism (using HMMs)
- H2O + N-Acetylneuraminate 9-phosphate <-> Orthophosphate + N-Acetylneuraminate in the unknownCompartment1. N-Acetylneuraminate 9-phosphate phosphohydrolase, encoded by TGME49_289980 or TGME49_293720. Included by getKEGGModelForOrganism (using HMMs)
- CTP + N-Acetylneuraminate <-> Diphosphate + CMP-N-acetylneuraminate in the unknownCompartment1. CTP:N-acetylneuraminate cytidylyltransferase, encoded by TGME49_229330 or TGME49_229320 or TGME49_243910. Included by getKEGGModelForOrganism (using HMMs)
- N-Acetylneuraminate <-> Pyruvate + N-Acetyl-D-mannosamine in the unknownCompartment1. N-Acetylneuraminate pyruvate-lyase (N-acetyl-D-mannosamine-forming), encoded by TGME49_242300. Included by getKEGGModelForOrganism (using HMMs)
- ATP + D-Glucosamine <-> ADP + D-Glucosamine 6-phosphate in the unknownCompartment1. ATP:D-glucosamine 6-phosphotransferase, encoded by TGME49_265450. Included by getKEGGModelForOrganism (using HMMs)
- H2O + D-Glucosamine 6-phosphate -> Ammonia + D-Fructose 6-phosphate in the unknownCompartment1. D-glucosamine-6-phosphate aminohydrolase (ketol isomerizing);, encoded by TGME49_278830. Included by getKEGGModelForOrganism (using HMMs)
- L-Glutamine + D-Fructose 6-phosphate <-> L-Glutamate + D-Glucosamine 6-phosphate in the unknownCompartment1. L-glutamine:D-fructose-6-phosphate isomerase (deaminating);, encoded by TGME49_231350. Included by getKEGGModelForOrganism (using HMMs)
- Acetyl-CoA + D-Glucosamine 6-phosphate <-> CoA + N-Acetyl-D-glucosamine 6-phosphate in the unknownCompartment1. acetyl-CoA:D-glucosamine-6-phosphate N-acetyltransferase, encoded by TGME49_289900 or TGME49_221160 or ELP3 or TGME49_219180. Included by getKEGGModelForOrganism (using HMMs)
- N-Acetyl-D-glucosamine 6-phosphate <-> N-Acetyl-alpha-D-glucosamine 1-phosphate in the unknownCompartment1. N-Acetyl-D-glucosamine 1-phosphate 1,6-phosphomutase, encoded by TGME49_264650. Included by getKEGGModelForOrganism (using HMMs)
- UTP + N-Acetyl-alpha-D-glucosamine 1-phosphate <-> Diphosphate + UDP-N-acetyl-alpha-D-glucosamine in the unknownCompartment1. UTP:N-acetyl-alpha-D-glucosamine-1-phosphate uridylyltransferase, encoded by TGME49_257960 or TGME49_264780. Included by getKEGGModelForOrganism (using HMMs)
- UDP-N-acetyl-alpha-D-glucosamine <-> UDP-N-acetyl-D-galactosamine in the unknownCompartment1. UDP-N-acetyl-D-glucosamine 4-epimerase, encoded by TGME49_225880. Included by getKEGGModelForOrganism (using HMMs)
- Acetyl-CoA + alpha-D-Glucosamine 1-phosphate <-> CoA + N-Acetyl-alpha-D-glucosamine 1-phosphate in the unknownCompartment1. Acetyl-CoA:D-glucosamine-1-phosphate N-acetyltransferase, encoded by TGME49_257960. Included by getKEGGModelForOrganism (using HMMs)
- ATP + D-Galacturonate <-> ADP + 1-Phospho-alpha-D-galacturonate in the unknownCompartment1. ATP:D-galacturonate 1-phosphotransferase, encoded by TGME49_229780. Included by getKEGGModelForOrganism (using HMMs)
- ATP + 6-Deoxy-L-galactose <-> ADP + L-Fucose 1-phosphate in the unknownCompartment1. ATP:6-deoxy-L-galactose 1-phosphotransferase, encoded by TGME49_257960 or TGME49_216260. Included by getKEGGModelForOrganism (using HMMs)
- GTP + L-Fucose 1-phosphate <-> Diphosphate + GDP-L-fucose in the unknownCompartment1. GTP:beta-L-fucose-1-phosphate guanylyltransferase, encoded by TGME49_216260. Included by getKEGGModelForOrganism (using HMMs)
- H2O + NAD+ + CDP-4-dehydro-3,6-dideoxy-D-glucose <-> NADH + H+ + CDP-4-dehydro-6-deoxy-D-glucose in the unknownCompartment1. CDP-4-dehydro-3,6-dideoxy-D-glucose:NAD+ 3-oxydoreductase, encoded by TGME49_262910 or TGME49_298990 or TGME49_219630 or FD. Included by getKEGGModelForOrganism (using HMMs)
- H2O + NADP+ + CDP-4-dehydro-3,6-dideoxy-D-glucose <-> NADPH + H+ + CDP-4-dehydro-6-deoxy-D-glucose in the unknownCompartment1. CDP-4-dehydro-3,6-dideoxy-D-glucose:NADP+ 3-oxydoreductase, encoded by TGME49_262910 or TGME49_298990 or TGME49_219630 or FD. Included by getKEGGModelForOrganism (using HMMs)
- ATP + beta-D-Fructose -> ADP + beta-D-Fructose 6-phosphate in the unknownCompartment1. ATP:D-fructose 6-phosphotransferase, encoded by TGME49_265450 or TGME49_305030 or TGME49_250880. Included by getKEGGModelForOrganism (using HMMs)
- CTP + N-Glycoloyl-neuraminate <-> Diphosphate + CMP-N-glycoloylneuraminate in the unknownCompartment1. CTP:N-glycoloylneuraminate cytidylyltransferase, encoded by TGME49_229330 or TGME49_229320 or TGME49_243910. Included by getKEGGModelForOrganism (using HMMs)
- NAD+ + UDP-N-acetyl-2-amino-2-deoxy-D-glucuronate <-> NADH + H+ + UDP-2-acetamido-2-deoxy-alpha-D-ribo-hex-3-uluronate in the unknownCompartment1. UDP-N-acetyl-2-amino-2-deoxy-alpha-D-glucuronate:NAD+ 3-oxidoreductase, encoded by TGME49_268870. Included by getKEGGModelForOrganism (using HMMs)